# Cardiolipin Biosynthesis CL(i-15:0/18:2(9Z,11Z)/i-20:0/23:0) (SMP0324369, PW330057)

Organism: Mus musculus
Category: Metabolite Pathway / Metabolic
Propagated by homology from PW244202

## Description
Cardiolipin (CL) is an important component of the inner mitochondrial membrane where it constitutes about 20% of the total lipid composition. It is essential for the optimal function of numerous enzymes that are involved in mitochondrial energy metabolism (Wikipedia). Cardiolipin biosynthesis occurs mainly in the mitochondria, but there also exists an alternative synthesis route for CDP-diacylglycerol that takes place in the endoplasmic reticulum. This second route may supplement this pathway. All membrane-localized enzymes are coloured dark green in the image. First, dihydroxyacetone phosphate (or glycerone phosphate) from glycolysis is used by the cytosolic enzyme glycerol-3-phosphate dehydrogenase [NAD(+)] to synthesize sn-glycerol 3-phosphate. Second, the mitochondrial outer membrane enzyme glycerol-3-phosphate acyltransferase esterifies an acyl-group to the sn-1 position of sn-glycerol 3-phosphate to form 1-acyl-sn-glycerol 3-phosphate (lysophosphatidic acid or LPA). Third, the enzyme 1-acyl-sn-glycerol-3-phosphate acyltransferase converts LPA into phosphatidic acid (PA or 1,2-diacyl-sn-glycerol 3-phosphate) by esterifying an acyl-group to the sn-2 position of the glycerol backbone. PA is then transferred to the inner mitochondrial membrane to continue cardiolipin synthesis. Fourth, magnesium-dependent phosphatidate cytidylyltransferase catalyzes the conversion of PA into CDP-diacylglycerol. Fifth, CDP-diacylglycerol--glycerol-3-phosphate 3-phosphatidyltransferase synthesizes phosphatidylglycerophosphate (PGP). Sixth, phosphatidylglycerophosphatase and protein-tyrosine phosphatase dephosphorylates PGP to form phosphatidylglycerol (PG). Last, cardiolipin synthase catalyzes the synthesis of cardiolipin by transferring a phosphatidyl group from a second CDP-diacylglycerol to PG. It requires a divalent metal cation cofactor.

## Reactions among these elements
1. Dihydroxyacetone phosphate + NADH => Glycerol 3-phosphate + NAD; catalysed by Glycerol-3-phosphate dehydrogenase [NAD(+)], cytoplasmic (Gpd1)
2. Isopentadecanoyl-CoA + Glycerol 3-phosphate => Coenzyme A + LysoPA(i-15:0/0:0); catalysed by Glycerol-3-phosphate acyltransferase

## Proteins
Glycerol-3-phosphate dehydrogenase [NAD(+)], cytoplasmic (Gpd1, P13707); Glycerol-3-phosphate dehydrogenase [NAD(+)], cytoplasmic (Gpd1, Q5DTS5); 1-Acyl-sn-glycerol-3-phosphate acyltransferase epsilon (Agpat5, Q9D1E8); 1-acyl-sn-glycerol-3-phosphate acyltransferase epsilon (Agpat5, Q8CGN6); Phosphatidate cytidylyltransferase 2 (Cds2, Q99L43); Phosphatidate cytidylyltransferase 2 (Cds2, Q6NSU1); CDP-diacylglycerol--glycerol-3-phosphate 3-phosphatidyltransferase, mitochondrial (Pgs1, Q8BHF7); CDP-diacylglycerol--glycerol-3-phosphate 3-phosphatidyltransferase, mitochondrial (Pgs1, Q8R4R7); Phosphatidylglycerophosphatase and protein-tyrosine phosphatase 1 (Ptpmt1, Q66GT5); Phosphatidylglycerophosphatase and protein-tyrosine phosphatase 1 (Ptpmt1, Q9D622); Glycerol-3-phosphate acyltransferase; Cardiolipin synthase

## Genes in the diagram
Gpam, Crls1

## Metabolites
(9Z,11Z)-Octadecadienoyl-CoA; CDP-DG(i-15:0/18:2(9Z,11Z)); Coenzyme A; Cytidine monophosphate; Cytidine triphosphate; Dihydroxyacetone phosphate; Glycerol 3-phosphate; Hydrogen Ion; Isopentadecanoyl-CoA; LysoPA(i-15:0/0:0); NAD; NADH; PG(16:0/16:0); Phosphate; Pyrophosphate; Water

## References
PMID 3027100, PMID 3755721, PMID 3015943, PMID 1721057, PMID 16682971, PMID 16141072